AGORA 1.03 Neisseria macacae ATCC 33926: Glutamate metabolism
Organism: Neisseria macacae ATCC 33926
6 reactions and 7 genes.

reaction | equation | compartment | EC | gene rule | PMID
glutamate racemase | D-Glutamate <-> L-glutamate(1-) | cytosol | 5.1.1.3 | (g.28897.CDS.83 or g.28897.CDS.2198) or g.28897.CDS.2369 | -
Glutamine Synthetase | ATP + L-glutamate(1-) + Ammonium -> ADP + L-glutamine + H+ + phosphate | cytosol | 6.3.1.2 | g.28897.CDS.788 | -
glutamate dehydrogenase (NAD) | L-glutamate(1-) + H2O + NAD+ -> 2-Oxoglutarate + H+ + NADH + Ammonium | cytosol | 1.4.1.2, 1.4.1.3, 1.4.1.4 | g.28897.CDS.250 | -
glutamate dehydrogenase (NADP) | L-glutamate(1-) + H2O + NADP+ <-> 2-Oxoglutarate + H+ + NADPH + Ammonium | cytosol | 1.4.1.13, 1.4.1.3, 1.4.1.4 | g.28897.CDS.81 | -
1-pyrroline-5-carboxylate dehydrogenase | 1-Pyrroline-5-carboxylate + 2 H2O + NAD+ -> L-glutamate(1-) + H+ + NADH | cytosol | 1.2.1.88, 1.5.1.12 | g.28897.CDS.57 | -
1-pyrroline-5-carboxylate dehydrogenase | L-Glutamate 5-semialdehyde + H2O + NAD+ -> L-glutamate(1-) + 2 H+ + NADH | cytosol | 1.2.1.88, 1.5.1.12 | g.28897.CDS.57 | -